One subsystem of FNED7-bin-7 (celawson87/reverseEcology), a genome-scale metabolic model of an organism or community that the file does not name: 6 reactions and 6 genes.
The model file names no subsystems; reactions are grouped by the subsystem or pathway that their identifiers have in BiGG, VMH, KEGG or MetaCyc, so a group may be only a fragment of its pathway.

- L-Glutamine + Chorismate → Pyruvate + L-Glutamate + H+ + Anthranilate in the cytosol. Chorismate pyruvate-lyase (amino-accepting) (EC 4.1.3.27), encoded by FNED7-bin-7_CDS_505.
- NH3 + Chorismate → H2O + Pyruvate + H+ + Anthranilate in the cytosol. chorismate pyruvate lyase amino accepting anthranilate forming (EC 4.1.3.27), encoded by FNED7-bin-7_CDS_505.
- H2O + Phosphoenolpyruvate + D-Erythrose4-phosphate → Phosphate + DAHP in the cytosol. Phosphoenolpyruvate D erythrose 4 phosphate C 1 carboxyvinyltransferase phosphate hydrolysing 2 carboxy 2 oxoethyl forming (EC 2.5.1.54, 4.1.2.15), encoded by FNED7-bin-7_CDS_473 or FNED7-bin-7_CDS_474.
- H+ + 1-(2-carboxyphenylamino)-1-deoxyribulose 5-phosphate → H2O + CO2 + Indoleglycerol phosphate in the cytosol. 1 2 Carboxyphenylamino 1 deoxy D ribulose 5 phosphate carboxy lyasecyclizing (EC 4.1.1.48), encoded by FNED7-bin-7_CDS_507.
- Indoleglycerol phosphate ⇌ Glyceraldehyde3-phosphate + indol in the cytosol. 1S 2R 1 C indol 3 ylglycerol 3 phosphate D glyceraldehyde 3 phosphate lyase (EC 4.1.2.8, 4.2.1.20), encoded by FNED7-bin-7_CDS_509 and FNED7-bin-7_CDS_508.
- L-Serine + indol → H2O + L-Tryptophan in the cytosol. L serine hydro lyase adding indole L tryptophan forming (EC 4.2.1.122, 4.2.1.20), encoded by FNED7-bin-7_CDS_508 and FNED7-bin-7_CDS_509.

Genes: FNED7-bin-7_CDS_509, FNED7-bin-7_CDS_508, FNED7-bin-7_CDS_505, FNED7-bin-7_CDS_473, FNED7-bin-7_CDS_474, FNED7-bin-7_CDS_507

Subsystem: Phenylalanine, tyrosine and tryptophan biosynthesis